One subsystem of Gut microbiome atlas model msp_0627, a genome-scale metabolic model of Bifidobacterium breve (metagenomic species pangenome msp_0627): 17 reactions.
The model file names no subsystems; reactions are grouped by the subsystem or pathway that their identifiers have in BiGG, VMH, KEGG or MetaCyc, so a group may be only a fragment of its pathway.

1. L-Serine hydro-lyase (adding indoleglycerol-phosphate), EC 4.2.1.20
   L-Serine + indol -> H2O + L-Tryptophan  (cytosol)

2. L-Arogenate hydro-lyase (decarboxylating), EC 4.2.1.51, 4.2.1.91
   H+ + Pretyrosine -> H2O + CO2 + L-Phenylalanine  (cytosol)

3. Phosphoenolpyruvate:D-erythrose-4-phosphate, EC 2.5.1.54, 4.1.2.15
   H2O + Phosphoenolpyruvate + D-Erythrose4-phosphate -> Phosphate + H+ + DAHP  (cytosol)

4. 2-Dehydro-3-deoxy-D-arabino-heptonate 7-phosphate phosphate-lyase, EC 4.2.3.4, 4.6.1.3
   DAHP -> Phosphate + H+ + 5-Dehydroquinate  (cytosol)

5. 3-Dehydroquinate hydro-lyase, EC 4.2.1.10
   5-Dehydroquinate -> H2O + 3-Dehydroshikimate  (cytosol)

6. Shikimate:NADP+ 5-oxidoreductase, EC 1.1.1.25, 1.1.1.282
   NADP + Shikimate <-> NADPH + H+ + 3-Dehydroshikimate  (cytosol)

7. (1S,2R)-1-C-(indol-3-yl)glycerol 3-phosphate, EC 4.1.2.8, 4.2.1.20
   Glyceraldehyde3-phosphate + indol -> Indoleglycerol phosphate  (cytosol)

8. ATP:shikimate 3-phosphotransferase, EC 2.7.1.71
   ATP + Shikimate -> ADP + 3-phosphoshikimate  (cytosol)

9. Phosphoenolpyruvate:3-phosphoshikimate, EC 2.5.1.19
   Phosphoenolpyruvate + 3-phosphoshikimate <-> Phosphate + H+ + 5-O--1-Carboxyvinyl-3-phosphoshikimate  (cytosol)

10. 5-O-(1-Carboxyvinyl)-3-phosphoshikimate phosphate-lyase, EC 4.2.3.5
   5-O--1-Carboxyvinyl-3-phosphoshikimate -> Phosphate + H+ + Chorismate  (cytosol)

11. Chorismate pyruvate-lyase (amino-accepting), EC 4.1.3.27
   NH3 + Chorismate -> H2O + Pyruvate + H+ + Anthranilate  (cytosol)

12. N-(5-Phospho-D-ribosyl)anthranilate:pyrophosphate, EC 2.4.2.18
   Anthranilate + PRPP -> PPi + N-5-phosphoribosyl-anthranilate  (cytosol)

13. N-(5-Phospho-beta-D-ribosyl)anthranilate ketol-isomerase, EC 5.3.1.24
   N-5-phosphoribosyl-anthranilate <-> 1-(2-carboxyphenylamino)-1-deoxyribulose 5-phosphate  (cytosol)

14. Chorismate pyruvate-lyase (amino-accepting), EC 4.1.3.27
   L-Glutamine + Chorismate -> Pyruvate + L-Glutamate + H+ + Anthranilate  (cytosol)

15. Chorismate pyruvatemutase, EC 5.4.99.5
   Chorismate -> Prephenate  (cytosol)

16. Prephenate hydro-lyase (decarboxylating), EC 4.2.1.51, 4.2.1.91
   H+ + Prephenate -> H2O + CO2 + Phenylpyruvate  (cytosol)

17. Prephenate:NAD+ oxidoreductase(decarboxylating), EC 1.3.1.12, 1.3.1.43, 1.3.1.52
   NAD + Prephenate -> NADH + CO2 + p-hydroxyphenylpyruvate  (cytosol)

Subsystem: Phenylalanine, tyrosine and tryptophan biosynthesis